EMBL GEMs Christensenella massiliensis Marseille P2438: Aromatic Compound degradation
Organism: Christensenella massiliensis Marseille P2438
3 reactions and 1 gene.
The model file names no subsystems; reactions are grouped by the subsystem or pathway that their identifiers have in BiGG, VMH, KEGG or MetaCyc, so a group may be only a fragment of its pathway.

1. Benzoylsuccinyl-CoA thiolase (BSCT)
   CoA + 4 H+ + O-Succinylbenzoyl-CoA <-> Succinyl-CoA + Benzoyl-CoA  (cytosol)

2. Succinyl:benzoate CoA transferase (SUCBZT1)
   4 H+ + Succinyl-CoA + Benzoate <-> Succinate + Benzoyl-CoA  (cytosol)
   Genes: WP_079545465.1

3. Succinyl:4-hydroxybenzoate CoA transferase (SUCBZT2)
   4-Hydroxybenzoate + Succinyl-CoA <-> Succinate + 4 hydroxybenoyl CoA  (cytosol)
   Genes: WP_079545465.1